# Metabolic pathways - Tessaracoccus defluvii (part 1 of 5)
KEGG pathway tdf01100
Organism: Tessaracoccus defluvii (Prokaryotes > Bacteria > Actinomycetota > Tessaracoccus)
Projected from a reference pathway through KEGG orthologs, so not all of it need apply to this organism.
Class: Pathway map

Glycolysis (Embden-Meyerhof pathway), glucose => pyruvate (module M00001, complete in this genome)
1) alpha-D-Glucose <=> alpha-D-Glucose 6-phosphate. ATP + alpha-D-Glucose <=> ADP + alpha-D-Glucose 6-phosphate (R01786, EC 2.7.1.2). Catalysed by glucokinase: H9L22_09530. Alternatively: Polyphosphate + alpha-D-Glucose <=> Polyphosphate + alpha-D-Glucose 6-phosphate (R02189, EC 2.7.1.63). Catalysed by polyphosphate glucokinase: H9L22_16975.
2) alpha-D-Glucose 6-phosphate <=> D-Fructose 6-phosphate (R13199, EC 5.3.1.9). Catalysed by glucose-6-phosphate isomerase: pgi (H9L22_16920).
3) D-Fructose 6-phosphate <=> D-Fructose 1,6-bisphosphate. ATP + D-Fructose 6-phosphate <=> ADP + D-Fructose 1,6-bisphosphate (R00756, EC 2.7.1.11). Catalysed by 6-phosphofructokinase 1: H9L22_06225; ATP-dependent phosphofructokinase / diphosphate-dependent phosphofructokinase: H9L22_16995.
4) D-Fructose 1,6-bisphosphate <=> Glycerone phosphate + D-Glyceraldehyde 3-phosphate (R01068, EC 4.1.2.13). Catalysed by fructose-bisphosphate aldolase, class II: fbaA (H9L22_11940).
5) Glycerone phosphate <=> D-Glyceraldehyde 3-phosphate. D-Glyceraldehyde 3-phosphate <=> Glycerone phosphate (R01015, EC 5.3.1.1). Catalysed by triosephosphate isomerase (TIM): H9L22_03140.
6) D-Glyceraldehyde 3-phosphate <=> 3-Phospho-D-glyceroyl phosphate. D-Glyceraldehyde 3-phosphate + Orthophosphate + NAD+ <=> 3-Phospho-D-glyceroyl phosphate + NADH + H+ (R01061, EC 1.2.1.12). Catalysed by glyceraldehyde 3-phosphate dehydrogenase (phosphorylating): gap (H9L22_03130).
7) 3-Phospho-D-glyceroyl phosphate <=> 3-Phospho-D-glycerate. ATP + 3-Phospho-D-glycerate <=> ADP + 3-Phospho-D-glyceroyl phosphate (R01512, EC 2.7.2.3). Catalysed by phosphoglycerate kinase: H9L22_03135.
8) 3-Phospho-D-glycerate <=> 2-Phospho-D-glycerate. 2-Phospho-D-glycerate <=> 3-Phospho-D-glycerate (R01518, EC 5.4.2.11). Catalysed by 2,3-bisphosphoglycerate-dependent phosphoglycerate mutase: H9L22_11620; 2,3-bisphosphoglycerate-dependent phosphoglycerate mutase: H9L22_02740, H9L22_04080.
9) 2-Phospho-D-glycerate <=> Phosphoenolpyruvate. 2-Phospho-D-glycerate <=> Phosphoenolpyruvate + H2O (R00658, EC 4.2.1.11). Catalysed by enolase 1/2/3: eno (H9L22_10105).
10) Phosphoenolpyruvate <=> Pyruvate. ATP + Pyruvate <=> ADP + Phosphoenolpyruvate (R00200, EC 2.7.1.40). Catalysed by pyruvate kinase: pyk (H9L22_06755).

Lysine biosynthesis, succinyl-DAP pathway, aspartate => lysine (module M00016, complete in this genome)
1) L-Aspartate <=> 4-Phospho-L-aspartate. ATP + L-Aspartate <=> ADP + 4-Phospho-L-aspartate (R00480, EC 2.7.2.4). Catalysed by aspartate kinase: H9L22_12435.
2) 4-Phospho-L-aspartate <=> L-Aspartate 4-semialdehyde. L-Aspartate 4-semialdehyde + Orthophosphate + NADP+ <=> 4-Phospho-L-aspartate + NADPH + H+ (R02291, EC 1.2.1.11). Catalysed by aspartate-semialdehyde dehydrogenase: H9L22_18095.
3) L-Aspartate 4-semialdehyde <=> (2S,4S)-4-Hydroxy-2,3,4,5-tetrahydrodipicolinate. L-Aspartate 4-semialdehyde + Pyruvate <=> (2S,4S)-4-Hydroxy-2,3,4,5-tetrahydrodipicolinate + H2O (R10147, EC 4.3.3.7). Catalysed by 4-hydroxy-tetrahydrodipicolinate synthase: dapA (H9L22_09255), H9L22_13610.
4) (2S,4S)-4-Hydroxy-2,3,4,5-tetrahydrodipicolinate <=> 2,3,4,5-Tetrahydrodipicolinate. 2,3,4,5-Tetrahydrodipicolinate + NAD+ + H2O <=> (2S,4S)-4-Hydroxy-2,3,4,5-tetrahydrodipicolinate + NADH + H+ (R04198, EC 1.17.1.8). Catalysed by 4-hydroxy-tetrahydrodipicolinate reductase: H9L22_03695. Alternatively: 2,3,4,5-Tetrahydrodipicolinate + NADP+ + H2O <=> (2S,4S)-4-Hydroxy-2,3,4,5-tetrahydrodipicolinate + NADPH + H+ (R04199, EC 1.17.1.8). Catalysed by 4-hydroxy-tetrahydrodipicolinate reductase: H9L22_03695.
5) 2,3,4,5-Tetrahydrodipicolinate <=> N-Succinyl-2-L-amino-6-oxoheptanedioate. Succinyl-CoA + 2,3,4,5-Tetrahydrodipicolinate + H2O <=> CoA + N-Succinyl-2-L-amino-6-oxoheptanedioate (R04365, EC 2.3.1.117). Catalysed by 2,3,4,5-tetrahydropyridine-2,6-dicarboxylate N-succinyltransferase: dapD (H9L22_09330).
6) N-Succinyl-2-L-amino-6-oxoheptanedioate <=> N-Succinyl-LL-2,6-diaminoheptanedioate. N-Succinyl-LL-2,6-diaminoheptanedioate + 2-Oxoglutarate <=> N-Succinyl-2-L-amino-6-oxoheptanedioate + L-Glutamate (R04475, EC 2.6.1.17). Catalysed by acetylornithine/N-succinyldiaminopimelate aminotransferase: H9L22_07215.
7) N-Succinyl-LL-2,6-diaminoheptanedioate <=> LL-2,6-Diaminoheptanedioate. N-Succinyl-LL-2,6-diaminoheptanedioate + H2O <=> Succinate + LL-2,6-Diaminoheptanedioate (R02734, EC 3.5.1.18). Catalysed by succinyl-diaminopimelate desuccinylase: H9L22_09290.
8) LL-2,6-Diaminoheptanedioate <=> meso-2,6-Diaminoheptanedioate (R02735, EC 5.1.1.7). Catalysed by diaminopimelate epimerase: H9L22_04005.
9) meso-2,6-Diaminoheptanedioate <=> L-Lysine. meso-2,6-Diaminoheptanedioate <=> L-Lysine + CO2 (R00451, EC 4.1.1.20). Catalysed by diaminopimelate decarboxylase: lysA (H9L22_04535), H9L22_12745.

Deoxyribonucleotide biosynthesis, ADP/GDP/CDP/UDP => dATP/dGTP/dCTP/dUTP (module M00053, complete in this genome)
1) ADP <=> dADP. dADP + Thioredoxin disulfide + H2O <=> Thioredoxin + ADP (R02017, EC 1.17.4.1). Catalysed by ribonucleoside-diphosphate reductase alpha chain: H9L22_02820; ribonucleoside-diphosphate reductase beta chain: H9L22_02825.
2) dADP <=> dATP. ATP + dADP <=> ADP + dATP (R01137, EC 2.7.4.6). Catalysed by nucleoside-diphosphate kinase: ndk (H9L22_07780).
3) New starting compound: GDP <=> dGDP. dGDP + Thioredoxin disulfide + H2O <=> GDP + Thioredoxin (R02019, EC 1.17.4.1). Catalysed by ribonucleoside-diphosphate reductase alpha chain: H9L22_02820; ribonucleoside-diphosphate reductase beta chain: H9L22_02825.
4) dGDP <=> dGTP. ATP + dGDP <=> ADP + dGTP (R01857, EC 2.7.4.6). Catalysed by nucleoside-diphosphate kinase: ndk.
5) New starting compound: CDP <=> dCDP. dCDP + Thioredoxin disulfide + H2O <=> Thioredoxin + CDP (R02024, EC 1.17.4.1). Catalysed by ribonucleoside-diphosphate reductase alpha chain: H9L22_02820; ribonucleoside-diphosphate reductase beta chain: H9L22_02825.
6) dCDP <=> dCTP. ATP + dCDP <=> ADP + dCTP (R02326, EC 2.7.4.6). Catalysed by nucleoside-diphosphate kinase: ndk.
7) New starting compound: UDP <=> dUDP. dUDP + Thioredoxin disulfide + H2O <=> Thioredoxin + UDP (R02018, EC 1.17.4.1). Catalysed by ribonucleoside-diphosphate reductase alpha chain: H9L22_02820; ribonucleoside-diphosphate reductase beta chain: H9L22_02825.
8) dUDP <=> dUTP. ATP + dUDP <=> ADP + dUTP (R02331, EC 2.7.4.6). Catalysed by nucleoside-diphosphate kinase: ndk.

Citrate cycle, second carbon oxidation, 2-oxoglutarate => oxaloacetate (module M00011, complete in this genome)
1) 2-Oxoglutarate + Enzyme N6-(lipoyl)lysine => [Dihydrolipoyllysine-residue succinyltransferase] S-succinyldihydrolipoyllysine. 2-Oxoglutarate + Thiamin diphosphate <=> 3-Carboxy-1-hydroxypropyl-ThPP + CO2 (R00621, EC 1.2.4.2). Catalysed by multifunctional 2-oxoglutarate metabolism enzyme: H9L22_04510. Then: 3-Carboxy-1-hydroxypropyl-ThPP + Enzyme N6-(lipoyl)lysine <=> [Dihydrolipoyllysine-residue succinyltransferase] S-succinyldihydrolipoyllysine + Thiamin diphosphate (R03316, EC 1.2.4.2). Catalysed by multifunctional 2-oxoglutarate metabolism enzyme: H9L22_04510. Alternatively: 2-Oxoglutarate + Enzyme N6-(lipoyl)lysine <=> [Dihydrolipoyllysine-residue succinyltransferase] S-succinyldihydrolipoyllysine + CO2 (R01700, EC 1.2.4.2). Catalysed by multifunctional 2-oxoglutarate metabolism enzyme: H9L22_04510.
2) [Dihydrolipoyllysine-residue succinyltransferase] S-succinyldihydrolipoyllysine => Succinyl-CoA + Enzyme N6-(dihydrolipoyl)lysine. Succinyl-CoA + Enzyme N6-(dihydrolipoyl)lysine <=> CoA + [Dihydrolipoyllysine-residue succinyltransferase] S-succinyldihydrolipoyllysine (R02570, EC 2.3.1.61). Catalysed by multifunctional 2-oxoglutarate metabolism enzyme: H9L22_04510.
3) Enzyme N6-(dihydrolipoyl)lysine <=> Enzyme N6-(lipoyl)lysine. Enzyme N6-(dihydrolipoyl)lysine + NAD+ <=> Enzyme N6-(lipoyl)lysine + NADH + H+ (R07618, EC 1.8.1.4). Catalysed by dihydrolipoyl dehydrogenase: H9L22_02405, lpdA (H9L22_05545), lpdA (H9L22_11705).
Alternative to steps 1-2: 2-Oxoglutarate <=> Succinyl-CoA. 2 Reduced ferredoxin + Succinyl-CoA + CO2 + 2 H+ <=> 2 Oxidized ferredoxin + 2-Oxoglutarate + CoA (R01197, EC 1.2.7.11, 1.2.7.3). Catalysed by 2-oxoglutarate/2-oxoacid ferredoxin oxidoreductase subunit alpha: H9L22_01405; 2-oxoglutarate/2-oxoacid ferredoxin oxidoreductase subunit beta: H9L22_01400.
4) Succinyl-CoA <=> Succinate. ATP + Succinate + CoA <=> ADP + Orthophosphate + Succinyl-CoA (R00405, EC 6.2.1.5). Catalysed by succinyl-CoA synthetase alpha subunit: sucD (H9L22_08875); succinyl-CoA synthetase beta subunit: sucC (H9L22_08880). Alternatively: Succinyl-CoA + Acetate <=> Acetyl-CoA + Succinate (R10343, EC 2.8.3.18). Catalysed by succinyl-CoA:acetate CoA-transferase: H9L22_17170.
5) Succinate <=> Fumarate. Quinone + Succinate <=> Hydroquinone + Fumarate (R02164, EC 1.3.5.1). Catalysed by succinate dehydrogenase flavoprotein subunit: H9L22_07455, H9L22_13845, H9L22_16675; succinate dehydrogenase iron-sulfur subunit: H9L22_07450, H9L22_13850; succinate dehydrogenase cytochrome b subunit: H9L22_07460, H9L22_13840.
6) Fumarate <=> (S)-Malate. (S)-Malate <=> Fumarate + H2O (R01082, EC 4.2.1.2). Catalysed by fumarate hydratase, class I: H9L22_16110.
7) (S)-Malate <=> Oxaloacetate. (S)-Malate + NAD+ <=> Oxaloacetate + NADH + H+ (R00342, EC 1.1.1.37). Catalysed by malate dehydrogenase: H9L22_08805.

Guanine ribonucleotide biosynthesis, IMP => GDP,GTP (module M00050, complete in this genome)
1) IMP <=> Xanthosine 5'-phosphate. IMP + NAD+ + H2O <=> Xanthosine 5'-phosphate + NADH + H+ (R01130, EC 1.1.1.205). Catalysed by IMP dehydrogenase: H9L22_09025, guaB (H9L22_09030).
2) Xanthosine 5'-phosphate <=> GMP. ATP + Xanthosine 5'-phosphate + Ammonia <=> AMP + Diphosphate + GMP (R01230, EC 6.3.5.2). Catalysed by GMP synthase (glutamine-hydrolysing): H9L22_04200, guaA (H9L22_08970). Alternatively: ATP + Xanthosine 5'-phosphate + L-Glutamine + H2O <=> AMP + Diphosphate + GMP + L-Glutamate (R01231, EC 6.3.5.2). Catalysed by GMP synthase (glutamine-hydrolysing): H9L22_04200, guaA.
3) GMP <=> GDP. ATP + GMP <=> ADP + GDP (R00332, EC 2.7.4.8). Catalysed by guanylate kinase: gmk (H9L22_05240).
4) GDP <=> GTP. ATP + GDP <=> ADP + GTP (R00330, EC 2.7.4.6). Catalysed by nucleoside-diphosphate kinase: ndk.

Glucuronate degradation, glucuronate => pyruvate + glyceraldehyde-3P (module M00061, complete in this genome)
1) D-Glucuronate <=> D-Fructuronate (R01482, EC 5.3.1.12). Catalysed by glucuronate isomerase: uxaC (H9L22_02320).
2) D-Fructuronate <=> D-Mannonate. D-Mannonate + NAD+ <=> D-Fructuronate + NADH + H+ (R02454, EC 1.1.1.57). Catalysed by fructuronate reductase: H9L22_02315.
3) D-Mannonate <=> 2-Dehydro-3-deoxy-D-gluconate. D-Mannonate <=> 2-Dehydro-3-deoxy-D-gluconate + H2O (R05606, EC 4.2.1.8). Catalysed by mannonate dehydratase: uxuA (H9L22_14875).
4) 2-Dehydro-3-deoxy-D-gluconate <=> 2-Dehydro-3-deoxy-6-phospho-D-gluconate. ATP + 2-Dehydro-3-deoxy-D-gluconate <=> ADP + 2-Dehydro-3-deoxy-6-phospho-D-gluconate (R01541, EC 2.7.1.45). Catalysed by 2-dehydro-3-deoxygluconokinase: H9L22_14575.
5) 2-Dehydro-3-deoxy-6-phospho-D-gluconate <=> Pyruvate + D-Glyceraldehyde 3-phosphate. 2-Dehydro-3-deoxy-6-phospho-D-gluconate <=> D-Glyceraldehyde 3-phosphate + Pyruvate (R05605, EC 4.1.2.14). Catalysed by 2-dehydro-3-deoxyphosphogluconate aldolase / (4S)-4-hydroxy-2-oxoglutarate aldolase: eda (H9L22_14570).

Pentose phosphate pathway, oxidative phase, glucose-6P => ribulose-5P (module M00006, complete in this genome)
1) beta-D-Glucose 6-phosphate <=> D-Glucono-1,5-lactone 6-phosphate. beta-D-Glucose 6-phosphate + NADP+ <=> D-Glucono-1,5-lactone 6-phosphate + NADPH + H+ (R02736, EC 1.1.1.363, 1.1.1.49). Catalysed by glucose-6-phosphate 1-dehydrogenase: H9L22_03165. Alternatively: beta-D-Glucose 6-phosphate + NAD+ <=> D-Glucono-1,5-lactone 6-phosphate + NADH + H+ (R10907, EC 1.1.1.363). Catalysed by glucose-6-phosphate 1-dehydrogenase: H9L22_03165.
2) D-Glucono-1,5-lactone 6-phosphate <=> 6-Phospho-D-gluconate. D-Glucono-1,5-lactone 6-phosphate + H2O <=> 6-Phospho-D-gluconate (R02035, EC 3.1.1.31). Catalysed by 6-phosphogluconolactonase: pgl (H9L22_03155); 6-phosphogluconolactonase: H9L22_15255.
3) 6-Phospho-D-gluconate <=> D-Ribulose 5-phosphate. 6-Phospho-D-gluconate + NADP+ <=> D-Ribulose 5-phosphate + CO2 + NADPH + H+ (R01528, EC 1.1.1.44). Catalysed by 6-phosphogluconate dehydrogenase: gndA (H9L22_08040), gnd (H9L22_14455). Alternatively: 6-Phospho-D-gluconate + NAD+ <=> D-Ribulose 5-phosphate + CO2 + NADH + H+ (R10221, EC 1.1.1.343). Catalysed by 6-phosphogluconate dehydrogenase: gndA, gnd.

Adenine ribonucleotide biosynthesis, IMP => ADP,ATP (module M00049, complete in this genome)
1) IMP <=> N6-(1,2-Dicarboxyethyl)-AMP. GTP + IMP + L-Aspartate <=> GDP + Orthophosphate + N6-(1,2-Dicarboxyethyl)-AMP (R01135, EC 6.3.4.4). Catalysed by adenylosuccinate synthase: H9L22_00340.
2) N6-(1,2-Dicarboxyethyl)-AMP <=> AMP. N6-(1,2-Dicarboxyethyl)-AMP <=> Fumarate + AMP (R01083, EC 4.3.2.2). Catalysed by adenylosuccinate lyase: H9L22_00430.
3) AMP <=> ADP. ATP + AMP <=> 2 ADP (R00127, EC 2.7.4.3). Catalysed by adenylate kinase: H9L22_01955.
4) ADP <=> ATP. ATP + NDP <=> ADP + Nucleoside triphosphate (R00331, EC 2.7.4.6). Catalysed by nucleoside-diphosphate kinase: ndk.

Glycine cleavage system (module M00621, complete in this genome)
1) Glycine + Lipoylprotein <=> [Protein]-S8-aminomethyldihydrolipoyllysine + CO2 (R03425, EC 1.4.4.2). Catalysed by glycine cleavage system P protein (glycine dehydrogenase): gcvP (H9L22_06690).
2) [Protein]-S8-aminomethyldihydrolipoyllysine + Tetrahydrofolate <=> Dihydrolipoylprotein + 5,10-Methylenetetrahydrofolate + Ammonia (R04125, EC 2.1.2.10). Catalysed by glycine cleavage system T protein (aminomethyltransferase): gcvT (H9L22_06680).
3) Dihydrolipoylprotein <=> Lipoylprotein. Dihydrolipoylprotein + NAD+ <=> Lipoylprotein + NADH + H+ (R03815, EC 1.8.1.4). Catalysed by dihydrolipoyl dehydrogenase: H9L22_02405, lpdA.
4) From the substrate of step 2: Glycine + Tetrahydrofolate <=> Ammonia + 5,10-Methylenetetrahydrofolate. Glycine + Tetrahydrofolate + NAD+ <=> 5,10-Methylenetetrahydrofolate + Ammonia + CO2 + NADH + H+ (R01221, EC 1.4.1.27). Catalysed by glycine cleavage system P protein (glycine dehydrogenase): gcvP; dihydrolipoyl dehydrogenase: H9L22_02405, lpdA; glycine cleavage system T protein (aminomethyltransferase): gcvT; glycine cleavage system H protein: H9L22_06685.

Leucine biosynthesis, 2-oxoisovalerate => 2-oxoisocaproate (module M00432, complete in this genome)
1) 3-Methyl-2-oxobutanoic acid + Acetyl-CoA <=> alpha-Isopropylmalate. alpha-Isopropylmalate + CoA <=> Acetyl-CoA + 3-Methyl-2-oxobutanoic acid + H2O (R01213, EC 2.3.3.13). Catalysed by 2-isopropylmalate synthase: leuA (H9L22_06570).
2) alpha-Isopropylmalate => (2R,3S)-3-Isopropylmalate. alpha-Isopropylmalate <=> 2-Isopropylmaleate + H2O (R03968, EC 4.2.1.33). Catalysed by 3-isopropylmalate/(R)-2-methylmalate dehydratase large subunit: leuC (H9L22_03850); 3-isopropylmalate/(R)-2-methylmalate dehydratase small subunit: leuD (H9L22_03855). Then: (2R,3S)-3-Isopropylmalate <=> 2-Isopropylmaleate + H2O (R04001, EC 4.2.1.33). Catalysed by 3-isopropylmalate/(R)-2-methylmalate dehydratase large subunit: leuC; 3-isopropylmalate/(R)-2-methylmalate dehydratase small subunit: leuD.
3) (2R,3S)-3-Isopropylmalate <=> 4-Methyl-2-oxopentanoate. (2R,3S)-3-Isopropylmalate + NAD+ <=> (2S)-2-Isopropyl-3-oxosuccinate + NADH + H+ (R04426, EC 1.1.1.85). Catalysed by 3-isopropylmalate dehydrogenase: H9L22_06955. Then: 4-Methyl-2-oxopentanoate + CO2 <=> (2S)-2-Isopropyl-3-oxosuccinate (R01652). Non-enzymatic.

Lipoic acid biosynthesis, plants and bacteria, octanoyl-ACP => dihydrolipoyl-E2/H (module M00881, complete in this genome)
1) Octanoyl-[acp] <=> [Lipoyl-carrier protein E2]-N6-octanoyl-L-lysine. Octanoyl-[acp] + Lipoyl-carrier protein E2 <=> [Lipoyl-carrier protein E2]-N6-octanoyl-L-lysine + Acyl-carrier protein (R12427, EC 2.3.1.181). Catalysed by lipoyl(octanoyl) transferase: lipB (H9L22_02390).
2) [Lipoyl-carrier protein E2]-N6-octanoyl-L-lysine <=> Enzyme N6-(dihydrolipoyl)lysine. [Lipoyl-carrier protein E2]-N6-octanoyl-L-lysine + [Fe-S] cluster scaffold protein carrying a [4Fe-4S]2+ cluster + 2 S-Adenosyl-L-methionine + 2 Reduced [2Fe-2S] ferredoxin + 8 H+ <=> Enzyme N6-(dihydrolipoyl)lysine + [Fe-S] cluster scaffold protein + 2 Hydrogen sulfide + 4 Fe2+ + 2 L-Methionine + 2 5'-Deoxyadenosine + 2 Oxidized [2Fe-2S] ferredoxin (R12423, EC 2.8.1.8). Catalysed by lipoyl synthase: H9L22_02385.
3) From the substrate of step 1: Octanoyl-[acp] <=> [Glycine cleavage system H]-N6-octanoyl-L-lysine. Octanoyl-[acp] + Glycine cleavage system H <=> [Glycine cleavage system H]-N6-octanoyl-L-lysine + Acyl-carrier protein (R12428, EC 2.3.1.181). Catalysed by lipoyl(octanoyl) transferase: lipB.
4) [Glycine cleavage system H]-N6-octanoyl-L-lysine <=> Dihydrolipoylprotein. [Glycine cleavage system H]-N6-octanoyl-L-lysine + [Fe-S] cluster scaffold protein carrying a [4Fe-4S]2+ cluster + 2 S-Adenosyl-L-methionine + 2 Reduced [2Fe-2S] ferredoxin + 8 H+ <=> Dihydrolipoylprotein + [Fe-S] cluster scaffold protein + 2 Hydrogen sulfide + 4 Fe2+ + 2 L-Methionine + 2 5'-Deoxyadenosine + 2 Oxidized [2Fe-2S] ferredoxin (R12424, EC 2.8.1.8). Catalysed by lipoyl synthase: H9L22_02385.

UDP-L-FucNAc biosynthesis, UDP-GlcNAc => UDP-L-FucNAc (module M00923, complete in this genome)
1) UDP-N-acetyl-alpha-D-glucosamine <=> UDP-2-acetamido-2,6-dideoxy-beta-L-arabino-hexos-4-ulose. UDP-N-acetyl-alpha-D-glucosamine <=> UDP-2-acetamido-2,6-dideoxy-beta-L-arabino-hexos-4-ulose + H2O (R09697, EC 4.2.1.115). Catalysed by UDP-N-acetylglucosamine 4,6-dehydratase: H9L22_12385.
2) UDP-2-acetamido-2,6-dideoxy-beta-L-arabino-hexos-4-ulose <=> UDP-2-acetamido-2,6-dideoxy-beta-L-lyxo-4-hexulose (R12553, EC 1.1.1.367). Catalysed by UDP-2-acetamido-2,6-beta-L-arabino-hexul-4-ose reductase: H9L22_12380.
3) UDP-2-acetamido-2,6-dideoxy-beta-L-lyxo-4-hexulose <=> UDP-2-acetamido-2,6-dideoxy-beta-L-talose. UDP-2-acetamido-2,6-dideoxy-beta-L-lyxo-4-hexulose + NADPH + H+ <=> UDP-2-acetamido-2,6-dideoxy-beta-L-talose + NADP+ (R12552, EC 1.1.1.367). Catalysed by UDP-2-acetamido-2,6-beta-L-arabino-hexul-4-ose reductase: H9L22_12380.
4) UDP-2-acetamido-2,6-dideoxy-beta-L-talose <=> UDP-N-acetyl-beta-L-fucosamine (R10676, EC 5.1.3.28). Catalysed by UDP-N-acetyl-L-fucosamine synthase: wecB (H9L22_12375).

Thiamine salvage pathway, HMP/HET => TMP (module M00899, complete in this genome)
1) 5-(2-Hydroxyethyl)-4-methylthiazole <=> 4-Methyl-5-(2-phosphooxyethyl)thiazole. ATP + 5-(2-Hydroxyethyl)-4-methylthiazole <=> ADP + 4-Methyl-5-(2-phosphooxyethyl)thiazole (R04448, EC 2.7.1.50). Catalysed by hydroxyethylthiazole kinase: thiM (H9L22_12040).
2) New starting compound: 4-Amino-5-hydroxymethyl-2-methylpyrimidine <=> 4-Amino-2-methyl-5-(phosphooxymethyl)pyrimidine. ATP + 4-Amino-5-hydroxymethyl-2-methylpyrimidine <=> ADP + 4-Amino-2-methyl-5-(phosphooxymethyl)pyrimidine (R03471, EC 2.7.1.49). Catalysed by hydroxymethylpyrimidine/phosphomethylpyrimidine kinase: thiD (H9L22_12050).
3) 4-Amino-2-methyl-5-(phosphooxymethyl)pyrimidine <=> 4-Amino-5-hydroxymethyl-2-methylpyrimidine diphosphate. ATP + 4-Amino-2-methyl-5-(phosphooxymethyl)pyrimidine <=> ADP + 4-Amino-5-hydroxymethyl-2-methylpyrimidine diphosphate (R04509, EC 2.7.4.7). Catalysed by hydroxymethylpyrimidine/phosphomethylpyrimidine kinase: thiD.
4) 4-Amino-5-hydroxymethyl-2-methylpyrimidine diphosphate + 4-Methyl-5-(2-phosphooxyethyl)thiazole <=> Thiamin monophosphate. 4-Amino-5-hydroxymethyl-2-methylpyrimidine diphosphate + 4-Methyl-5-(2-phosphooxyethyl)thiazole <=> Diphosphate + Thiamin monophosphate (R03223, EC 2.5.1.3). Catalysed by thiamine-phosphate pyrophosphorylase: H9L22_02680, thiE (H9L22_12045).

Serine biosynthesis, glycerate-3P => serine (module M00020, complete in this genome)
1) 3-Phospho-D-glycerate <=> 3-Phosphonooxypyruvate. 3-Phospho-D-glycerate + NAD+ <=> 3-Phosphonooxypyruvate + NADH + H+ (R01513, EC 1.1.1.95). Catalysed by D-3-phosphoglycerate dehydrogenase / 2-oxoglutarate reductase: serA (H9L22_04445).
2) 3-Phosphonooxypyruvate <=> O-Phospho-L-serine. O-Phospho-L-serine + 2-Oxoglutarate <=> 3-Phosphonooxypyruvate + L-Glutamate (R04173, EC 2.6.1.52). Catalysed by phosphoserine aminotransferase: H9L22_11310.
3) O-Phospho-L-serine <=> L-Serine. O-Phospho-L-serine + H2O <=> L-Serine + Orthophosphate (R00582, EC 3.1.3.3). Catalysed by phosphoserine phosphatase: serB (H9L22_17175).

Dissimilatory nitrate reduction, nitrate => ammonia (module M00530, complete in this genome)
1) Nitrate <=> Nitrite. Nitrite + Acceptor + H2O <=> Nitrate + Reduced acceptor (R00798, EC 1.7.99.-). Catalysed by nitrate reductase / nitrite oxidoreductase, alpha subunit: H9L22_00755; nitrate reductase / nitrite oxidoreductase, beta subunit: narH (H9L22_00760); nitrate reductase gamma subunit: narI (H9L22_00770). Alternatively: Nitrate + Hydroquinone <=> Nitrite + Quinone + H2O (R09497, EC 1.7.5.1). Catalysed by nitrate reductase / nitrite oxidoreductase, alpha subunit: H9L22_00755; nitrate reductase / nitrite oxidoreductase, beta subunit: narH; nitrate reductase gamma subunit: narI.
2) Nitrite <=> Ammonia. Ammonia + 2 H2O + 6 Ferricytochrome c <=> Nitrite + 6 Ferrocytochrome c + 6 H+ (R05712, EC 1.7.2.2). Catalysed by nitrite reductase (cytochrome c-552): H9L22_00945; cytochrome c nitrite reductase small subunit: nrfH (H9L22_00940).

Pyruvate oxidation, pyruvate => acetyl-CoA (module M00307, complete in this genome)
1) Pyruvate + Thiamin diphosphate => 2-(alpha-Hydroxyethyl)thiamine diphosphate. Pyruvate + Thiamin diphosphate <=> 2-(alpha-Hydroxyethyl)thiamine diphosphate + CO2 (R00014, EC 1.2.4.1, 2.2.1.6). Catalysed by pyruvate dehydrogenase E1 component: aceE (H9L22_06235); acetolactate synthase I/II/III large subunit: H9L22_07020; acetolactate synthase I/III small subunit: ilvN (H9L22_07015).
2) 2-(alpha-Hydroxyethyl)thiamine diphosphate + Enzyme N6-(lipoyl)lysine <=> [Dihydrolipoyllysine-residue acetyltransferase] S-acetyldihydrolipoyllysine + Thiamin diphosphate (R03270, EC 1.2.4.1). Catalysed by pyruvate dehydrogenase E1 component: aceE.
3) [Dihydrolipoyllysine-residue acetyltransferase] S-acetyldihydrolipoyllysine => Acetyl-CoA + Enzyme N6-(dihydrolipoyl)lysine. Acetyl-CoA + Enzyme N6-(dihydrolipoyl)lysine <=> CoA + [Dihydrolipoyllysine-residue acetyltransferase] S-acetyldihydrolipoyllysine (R02569, EC 2.3.1.12). Catalysed by pyruvate dehydrogenase E2 component (dihydrolipoyllysine-residue acetyltransferase): sucB (H9L22_02400), H9L22_11710.
Alternative to steps 1-3: Pyruvate <=> Acetyl-CoA. Pyruvate + CoA + NAD+ <=> Acetyl-CoA + CO2 + NADH + H+ (R00209, EC 1.2.1.104). Catalysed by pyruvate dehydrogenase E1 component: aceE; dihydrolipoyl dehydrogenase: H9L22_02405, lpdA; pyruvate dehydrogenase E2 component (dihydrolipoyllysine-residue acetyltransferase): sucB, H9L22_11710. Alternatively: 2 Reduced ferredoxin + Acetyl-CoA + CO2 + 2 H+ <=> 2 Oxidized ferredoxin + Pyruvate + CoA (R01196, EC 1.2.7.11). Catalysed by 2-oxoglutarate/2-oxoacid ferredoxin oxidoreductase subunit alpha: H9L22_01405; 2-oxoglutarate/2-oxoacid ferredoxin oxidoreductase subunit beta: H9L22_01400.
4) Enzyme N6-(dihydrolipoyl)lysine <=> Enzyme N6-(lipoyl)lysine. Reaction R07618 (H9L22_02405, lpdA), as in step 3 of module M00011.

Arginine biosynthesis, ornithine => arginine (module M00844, complete in this genome)
1) Carbamoyl phosphate + L-Ornithine <=> L-Citrulline. Carbamoyl phosphate + L-Ornithine <=> Orthophosphate + L-Citrulline (R01398, EC 2.1.3.3). Catalysed by ornithine carbamoyltransferase: argF (H9L22_12990).
2) L-Citrulline + L-Aspartate <=> N-(L-Arginino)succinate. ATP + L-Citrulline + L-Aspartate <=> AMP + Diphosphate + N-(L-Arginino)succinate (R01954, EC 6.3.4.5). Catalysed by argininosuccinate synthase: argG (H9L22_12855).
3) N-(L-Arginino)succinate <=> L-Arginine + Fumarate. N-(L-Arginino)succinate <=> Fumarate + L-Arginine (R01086, EC 4.3.2.1). Catalysed by argininosuccinate lyase: argH (H9L22_07205).

GDP-Man biosynthesis, Fru-6P => GDP-Man (module M01000, complete in this genome)
1) D-Fructose 6-phosphate <=> D-Mannose 6-phosphate. D-Mannose 6-phosphate <=> D-Fructose 6-phosphate (R00772, EC 5.3.1.8). Catalysed by mannose-6-phosphate isomerase: manA (H9L22_11480).
2) D-Mannose 6-phosphate <=> D-Mannose 1-phosphate (R01818, EC 5.4.2.8). Catalysed by phosphomannomutase: manB (H9L22_08535).
3) D-Mannose 1-phosphate <=> GDP-mannose. GTP + D-Mannose 1-phosphate <=> Diphosphate + GDP-mannose (R00885, EC 2.7.7.13). Catalysed by mannose-1-phosphate guanylyltransferase: H9L22_08570.

Cysteine biosynthesis, serine => cysteine (module M00021, complete in this genome)
1) L-Serine <=> O-Acetyl-L-serine. L-Serine + Acetyl-CoA <=> O-Acetyl-L-serine + CoA (R00586, EC 2.3.1.30). Catalysed by serine O-acetyltransferase: cysE (H9L22_09485).
2) O-Acetyl-L-serine + Hydrogen sulfide <=> L-Cysteine. O-Acetyl-L-serine + Hydrogen sulfide <=> L-Cysteine + Acetate (R00897, EC 2.5.1.47). Catalysed by cysteine synthase: cysK (H9L22_08975).

Phosphate acetyltransferase-acetate kinase pathway, acetyl-CoA => acetate (module M00579, complete in this genome)
1) Acetyl-CoA <=> Acetyl phosphate. Acetyl-CoA + Orthophosphate <=> CoA + Acetyl phosphate (R00230, EC 2.3.1.8). Catalysed by phosphate acetyltransferase: pta (H9L22_13215).
2) Acetyl phosphate <=> Acetate. ATP + Acetate <=> ADP + Acetyl phosphate (R00315, EC 2.7.2.1). Catalysed by acetate kinase: H9L22_13220.

Proline degradation, proline => glutamate (module M00970, complete in this genome)
1) L-Proline <=> (S)-1-Pyrroline-5-carboxylate. L-Proline + Quinone <=> (S)-1-Pyrroline-5-carboxylate + Hydroquinone (R01253, EC 1.5.5.2). Catalysed by proline dehydrogenase: H9L22_18085; RHH-type transcriptional regulator, proline utilization regulon repressor / proline dehydrogenase / delta 1-pyrroline-5-carboxylate dehydrogenase: H9L22_03685.
2) (S)-1-Pyrroline-5-carboxylate <=> L-Glutamate 5-semialdehyde. L-Glutamate 5-semialdehyde <=> (S)-1-Pyrroline-5-carboxylate + H2O (R03314). Non-enzymatic.
3) L-Glutamate 5-semialdehyde <=> L-Glutamate. L-Glutamate 5-semialdehyde + NADP+ + H2O <=> L-Glutamate + NADPH + H+ (R13148, EC 1.2.1.88). Catalysed by RHH-type transcriptional regulator, proline utilization regulon repressor / proline dehydrogenase / delta 1-pyrroline-5-carboxylate dehydrogenase: H9L22_03685.

Pentose phosphate pathway (Pentose phosphate cycle) (module M00004, partly present)
1) beta-D-Glucose 6-phosphate <=> D-Glucono-1,5-lactone 6-phosphate. Reaction R02736 (H9L22_03165), as in step 1 of module M00006. Alternatively: Reaction R10907 (H9L22_03165), as in step 1 of module M00006.
2) D-Glucono-1,5-lactone 6-phosphate <=> 6-Phospho-D-gluconate. Reaction R02035 (pgl, H9L22_15255), as in step 2 of module M00006.
3) 6-Phospho-D-gluconate <=> D-Ribulose 5-phosphate. Reaction R01528 (gndA, gnd), as in step 3 of module M00006. Alternatively: Reaction R10221 (gndA, gnd), as in step 3 of module M00006.
4) D-Ribulose 5-phosphate <=> D-Xylulose 5-phosphate. Reaction R01529. No gene is listed for this step.
5) From the product of step 3: D-Ribulose 5-phosphate <=> D-Ribose 5-phosphate. D-Ribose 5-phosphate <=> D-Ribulose 5-phosphate (R01056, EC 5.3.1.6). Catalysed by ribose 5-phosphate isomerase B: rpiB (H9L22_04845), H9L22_07985.
6) D-Ribose 5-phosphate + D-Xylulose 5-phosphate <=> Sedoheptulose 7-phosphate + D-Glyceraldehyde 3-phosphate. Sedoheptulose 7-phosphate + D-Glyceraldehyde 3-phosphate <=> D-Ribose 5-phosphate + D-Xylulose 5-phosphate (R01641, EC 2.2.1.1). Catalysed by transketolase: H9L22_09365, H9L22_11800, H9L22_11805.
7) Sedoheptulose 7-phosphate + D-Glyceraldehyde 3-phosphate <=> D-Erythrose 4-phosphate + D-Fructose 6-phosphate (R08575, EC 2.2.1.2). Catalysed by transaldolase: tal (H9L22_10505), H9L22_15105.
8) D-Erythrose 4-phosphate + D-Xylulose 5-phosphate <=> D-Fructose 6-phosphate + D-Glyceraldehyde 3-phosphate. D-Fructose 6-phosphate + D-Glyceraldehyde 3-phosphate <=> D-Erythrose 4-phosphate + D-Xylulose 5-phosphate (R01067, EC 2.2.1.1). Catalysed by transketolase: H9L22_09365, H9L22_11800, H9L22_11805.
9) D-Fructose 6-phosphate <=> alpha-D-Glucose 6-phosphate. Reaction R13199 (pgi), as in step 2 of module M00001.
10) alpha-D-Glucose 6-phosphate <=> beta-D-Glucose 6-phosphate (R02739, EC 5.1.3.15, 5.3.1.9). Catalysed by glucose-6-phosphate 1-epimerase: H9L22_09385; glucose-6-phosphate isomerase: pgi.

Citrate cycle (TCA cycle, Krebs cycle) (module M00009, partly present)
1) Acetyl-CoA + Oxaloacetate <=> Citrate. Citrate + CoA <=> Acetyl-CoA + H2O + Oxaloacetate (R00351, EC 2.3.3.1). Catalysed by citrate synthase: H9L22_06485.
2) Citrate <=> Isocitrate. Citrate <=> cis-Aconitate + H2O (R01325, EC 4.2.1.3). Catalysed by aconitate hydratase A / 2-methylisocitrate dehydratase: acnA (H9L22_05825). Then: Isocitrate <=> cis-Aconitate + H2O (R01900, EC 4.2.1.3). Catalysed by aconitate hydratase A / 2-methylisocitrate dehydratase: acnA. Alternatively: Citrate <=> Isocitrate (R01324, EC 4.2.1.3). Catalysed by aconitate hydratase A / 2-methylisocitrate dehydratase: acnA.
3) Isocitrate <=> 2-Oxoglutarate. Reaction R01899 then R00268 or R00267 or R00709. No gene is listed for this step.
4) 2-Oxoglutarate + Enzyme N6-(lipoyl)lysine => [Dihydrolipoyllysine-residue succinyltransferase] S-succinyldihydrolipoyllysine. Reaction R00621 (H9L22_04510), as in step 1 of module M00011. Then: Reaction R03316 (H9L22_04510), as in step 1 of module M00011. Alternatively: Reaction R01700 (H9L22_04510), as in step 1 of module M00011.
5) [Dihydrolipoyllysine-residue succinyltransferase] S-succinyldihydrolipoyllysine => Succinyl-CoA + Enzyme N6-(dihydrolipoyl)lysine. Reaction R02570 (H9L22_04510), as in step 2 of module M00011.
6) Enzyme N6-(dihydrolipoyl)lysine <=> Enzyme N6-(lipoyl)lysine. Reaction R07618 (H9L22_02405, lpdA), as in step 3 of module M00011.
Alternative to steps 4-5: 2-Oxoglutarate <=> Succinyl-CoA. Reaction R01197 (H9L22_01405, H9L22_01400), as in the alternative to steps 1-2 of module M00011.
7) Succinyl-CoA <=> Succinate. Reaction R00405 (sucD, sucC), as in step 4 of module M00011. Alternatively: Reaction R10343 (H9L22_17170), as in step 4 of module M00011.
8) Succinate <=> Fumarate. Reaction R02164 (H9L22_07455, H9L22_13845, H9L22_16675, H9L22_07450, H9L22_13850, H9L22_07460, H9L22_13840), as in step 5 of module M00011.
9) Fumarate <=> (S)-Malate. Reaction R01082 (H9L22_16110), as in step 6 of module M00011.
10) (S)-Malate <=> Oxaloacetate. Reaction R00342 (H9L22_08805), as in step 7 of module M00011.

Tetrahydrofolate biosynthesis, GTP => THF (module M00126, partly present)
1) GTP <=> Formamidopyrimidine nucleoside triphosphate. GTP + H2O <=> Formamidopyrimidine nucleoside triphosphate (R00428, EC 3.5.4.16). Catalysed by GTP cyclohydrolase IA: folE (H9L22_17975).
2) Formamidopyrimidine nucleoside triphosphate <=> 2,5-Diaminopyrimidine nucleoside triphosphate. Formamidopyrimidine nucleoside triphosphate + H2O <=> 2,5-Diaminopyrimidine nucleoside triphosphate + Formate (R05046, EC 3.5.4.16). Catalysed by GTP cyclohydrolase IA: folE.
3) 2,5-Diaminopyrimidine nucleoside triphosphate <=> 2,5-Diamino-6-(5'-triphosphoryl-3',4'-trihydroxy-2'-oxopentyl)-amino-4-oxopyrimidine (R05048, EC 3.5.4.16). Catalysed by GTP cyclohydrolase IA: folE.
4) 2,5-Diamino-6-(5'-triphosphoryl-3',4'-trihydroxy-2'-oxopentyl)-amino-4-oxopyrimidine <=> 7,8-Dihydroneopterin 3'-triphosphate. 7,8-Dihydroneopterin 3'-triphosphate + H2O <=> 2,5-Diamino-6-(5'-triphosphoryl-3',4'-trihydroxy-2'-oxopentyl)-amino-4-oxopyrimidine (R04639, EC 3.5.4.16). Catalysed by GTP cyclohydrolase IA: folE.
5) 7,8-Dihydroneopterin 3'-triphosphate <=> Dihydroneopterin phosphate. Reaction R04638. No gene is listed for this step.
6) Dihydroneopterin phosphate <=> 7,8-Dihydroneopterin. Reaction R04621. No gene is listed for this step.
7) 7,8-Dihydroneopterin <=> 6-(Hydroxymethyl)-7,8-dihydropterin. 7,8-Dihydroneopterin <=> Glycolaldehyde + 6-(Hydroxymethyl)-7,8-dihydropterin (R03504, EC 4.1.2.25). Catalysed by 7,8-dihydroneopterin aldolase/epimerase/oxygenase: folB (H9L22_17985).
8) 6-(Hydroxymethyl)-7,8-dihydropterin <=> 6-Hydroxymethyl-7,8-dihydropterin diphosphate. Reaction R03503. No gene is listed for this step.
9) From the product of step 7: 6-(Hydroxymethyl)-7,8-dihydropterin <=> Dihydropteroate. 6-(Hydroxymethyl)-7,8-dihydropterin + 4-Aminobenzoate <=> Dihydropteroate + H2O (R03066, EC 2.5.1.15). Catalysed by dihydropteroate synthase: folP (H9L22_17980).
10) From the product of step 8: 6-Hydroxymethyl-7,8-dihydropterin diphosphate <=> Dihydropteroate. 6-Hydroxymethyl-7,8-dihydropterin diphosphate + 4-Aminobenzoate <=> Diphosphate + Dihydropteroate (R03067, EC 2.5.1.15). Catalysed by dihydropteroate synthase: folP.
11) Dihydropteroate <=> Dihydrofolate. ATP + Dihydropteroate + L-Glutamate <=> ADP + Orthophosphate + Dihydrofolate (R02237, EC 6.3.2.12, 6.3.2.17). Catalysed by dihydrofolate synthase / folylpolyglutamate synthase: H9L22_07790.
12) Dihydrofolate <=> Tetrahydrofolate. Tetrahydrofolate + NAD+ <=> Dihydrofolate + NADH + H+ (R00936, EC 1.5.1.3). Catalysed by dihydrofolate reductase: H9L22_08415. Alternatively: Tetrahydrofolate + NADP+ <=> Dihydrofolate + NADPH + H+ (R00939, EC 1.5.1.3). Catalysed by dihydrofolate reductase: H9L22_08415.

Reductive citrate cycle (Arnon-Buchanan cycle) (module M00173, partly present)
1) Acetyl-CoA <=> Pyruvate. Reaction R01196 (H9L22_01405, H9L22_01400), as in the alternative to steps 1-3 of module M00307.
2) Pyruvate <=> Phosphoenolpyruvate. ATP + Pyruvate + Orthophosphate <=> AMP + Phosphoenolpyruvate + Diphosphate (R00206, EC 2.7.9.1). Catalysed by pyruvate, orthophosphate dikinase: H9L22_13325.
3) Phosphoenolpyruvate <=> Oxaloacetate. Reaction R00345. No gene is listed for this step.
Alternative to steps 2-3: Pyruvate <=> Oxaloacetate. ATP + Pyruvate + HCO3- <=> ADP + Orthophosphate + Oxaloacetate (R00344, EC 6.4.1.1). Catalysed by pyruvate carboxylase: H9L22_11330.
4) Oxaloacetate <=> (S)-Malate. Reaction R00342 (H9L22_08805), as in step 7 of module M00011.
5) (S)-Malate <=> Fumarate. Reaction R01082 (H9L22_16110), as in step 6 of module M00011.
6) Fumarate <=> Succinate. Reaction R02164 (H9L22_07455, H9L22_13845, H9L22_16675, H9L22_07450, H9L22_13850, H9L22_07460, H9L22_13840), as in step 5 of module M00011.
7) Succinate <=> Succinyl-CoA. Reaction R00405 (sucD, sucC), as in step 4 of module M00011.
8) Succinyl-CoA <=> 2-Oxoglutarate. Reaction R01197 (H9L22_01405, H9L22_01400), as in the alternative to steps 1-2 of module M00011.
9) 2-Oxoglutarate <=> Isocitrate. Reaction R00267. No gene is listed for this step.
10) Isocitrate <=> cis-Aconitate. Reaction R01900 (acnA), as in step 2 of module M00009.
11) cis-Aconitate <=> Citrate. Reaction R01325 (acnA), as in step 2 of module M00009.
12) Citrate <=> (3S)-Citryl-CoA. Reaction R01322. No gene is listed for this step.
13) (3S)-Citryl-CoA <=> Oxaloacetate + Acetyl-CoA. Reaction R00354. No gene is listed for this step.
